A KEGG organism pathway
Organism: Amycolatopsis rhabdoformis (Prokaryotes > Bacteria > Actinomycetota > Amycolatopsis)
Projected from a reference pathway through KEGG orthologs, so not all of it need apply to this organism.
Only part of this genome's gene assignments is listed here. (part 6 of 6)

[Further reactions]
N-Methylhydantoin <=> N-Carbamoylsarcosine. ATP + N-Methylhydantoin + 2 H2O <=> ADP + Orthophosphate + N-Carbamoylsarcosine (R03187, EC 3.5.2.14). Catalysed by N-methylhydantoinase A: VSH64_05095, VSH64_05595; N-methylhydantoinase B: VSH64_05100, VSH64_05600, VSH64_08995, VSH64_09315, VSH64_09835, VSH64_18895, VSH64_47940.
L-Glutamate 5-semialdehyde <=> L-Glutamate. L-Glutamate 5-semialdehyde + NAD+ + H2O <=> L-Glutamate + NADH + H+ (R00245, EC 1.2.1.88). Catalysed by 1-pyrroline-5-carboxylate dehydrogenase: pruA.
Parapyruvate <=> Pyruvate. Parapyruvate <=> 2 Pyruvate (R00008, EC 4.1.3.17). Catalysed by 4-hydroxy-4-methyl-2-oxoglutarate aldolase: VSH64_08930, VSH64_16805.
D-Galactose <=> D-Tagatose (R13545, EC 5.3.1.4). Catalysed by L-arabinose isomerase: VSH64_11065.
UDP-L-arabinose <=> UDP-L-arabinofuranose (R09009, EC 5.4.99.9). Catalysed by UDP-galactopyranose mutase: glf.
Lactose <=> alpha-D-Glucose + D-Galactose. Lactose + H2O <=> alpha-D-Glucose + D-Galactose (R01678, EC 3.2.1.23). Catalysed by beta-galactosidase: VSH64_12270, VSH64_14735.
Raffinose <=> Sucrose. Raffinose + H2O <=> D-Galactose + Sucrose (R01103, EC 3.2.1.22). Catalysed by alpha-galactosidase: VSH64_28705, VSH64_35310.
Melibiose <=> D-Glucose. Melibiose + H2O <=> D-Galactose + D-Glucose (R01101, EC 3.2.1.22). Catalysed by alpha-galactosidase: VSH64_28705, VSH64_35310.
D-Gal alpha 1->6D-Gal alpha 1->6D-Glucose <=> D-Galactose. D-Gal alpha 1->6D-Gal alpha 1->6D-Glucose + H2O <=> D-Galactose + Melibiose (R05549, EC 3.2.1.22). Catalysed by alpha-galactosidase: VSH64_28705, VSH64_35310.
Raffinose <=> Stachyose. Stachyose + H2O <=> Raffinose + D-Galactose (R03634, EC 3.2.1.22). Catalysed by alpha-galactosidase: VSH64_28705, VSH64_35310.
sn-Glycerol 3-phosphate <=> Glycerol. sn-Glycerol 3-phosphate + H2O <=> Glycerol + Orthophosphate (R00841, EC 3.1.3.21). Catalysed by glycerol-1-phosphatase: VSH64_17645.
sn-Glycerol 3-phosphate <=> Glycerol. ATP + Glycerol <=> ADP + sn-Glycerol 3-phosphate (R00847, EC 2.7.1.30). Catalysed by glycerol kinase: glpK (VSH64_42215).
Acylglycerone phosphate <=> O-Alkylglycerone phosphate. Acylglycerone phosphate + Long-chain alcohol <=> O-Alkylglycerone phosphate + Long-chain acid anion (R04311, EC 2.5.1.26). Catalysed by alkyldihydroxyacetonephosphate synthase: VSH64_32075.
N-Acetyl-D-glucosamine 6-phosphate <=> D-Glucosamine 6-phosphate. N-Acetyl-D-glucosamine 6-phosphate + H2O <=> D-Glucosamine 6-phosphate + Acetate (R02059, EC 3.5.1.25). Catalysed by N-acetylglucosamine-6-phosphate deacetylase: nagA (VSH64_35685).
N-Acetyl-D-glucosamine 6-phosphate <=> N-Acetylmuramic acid 6-phosphate. (R)-Lactate + N-Acetyl-D-glucosamine 6-phosphate <=> N-Acetylmuramic acid 6-phosphate + H2O (R08555, EC 4.2.1.126). Catalysed by N-acetylmuramic acid 6-phosphate etherase: murQ (VSH64_33765).
cis-4-Hydroxy-D-proline <=> 1-Pyrroline-4-hydroxy-2-carboxylate. cis-4-Hydroxy-D-proline + Oxygen <=> 1-Pyrroline-4-hydroxy-2-carboxylate + Hydrogen peroxide (R04221, EC 1.4.3.3). Catalysed by D-amino-acid oxidase: VSH64_02725.
1-Aminocyclopropane-1-carboxylate <=> 2-Oxobutanoate. 1-Aminocyclopropane-1-carboxylate + H2O <=> 2-Oxobutanoate + Ammonia (R00997, EC 3.5.99.7). Catalysed by 1-aminocyclopropane-1-carboxylate deaminase: VSH64_17790.
Lactosylceramide <=> Globotriaosylceramide. H2O + Globotriaosylceramide <=> D-Galactose + Lactosylceramide (R05961, EC 3.2.1.22). Catalysed by alpha-galactosidase: VSH64_28705, VSH64_35310.
Globotriaosylceramide <=> Globoside. H2O + Globoside <=> N-Acetyl-D-galactosamine + Globotriaosylceramide (R05963, EC 3.2.1.52). Catalysed by hexosaminidase: VSH64_31140.
GM3 <=> GM2. GM2 + H2O <=> GM3 + N-Acetyl-D-galactosamine (R06004, EC 3.2.1.52). Catalysed by hexosaminidase: VSH64_31140.
CDP-diacylglycerol <=> Phosphatidylglycerophosphate. CDP-diacylglycerol + sn-Glycerol 3-phosphate <=> CMP + Phosphatidylglycerophosphate (R01801, EC 2.7.8.5). Catalysed by CDP-diacylglycerol---glycerol-3-phosphate 3-phosphatidyltransferase: pgsA (VSH64_20310).
CDP-diacylglycerol + Phosphatidylglycerol <=> Cardiolipin. Phosphatidylglycerol + CDP-diacylglycerol <=> Cardiolipin + CMP (R02030, EC 2.7.8.41). Catalysed by cardiolipin synthase (CMP-forming): VSH64_13665.
D-Ornithine <=> 5-Amino-2-oxopentanoic acid. D-Ornithine + H2O + Oxygen <=> 5-Amino-2-oxopentanoic acid + Ammonia + Hydrogen peroxide (R02457, EC 1.4.3.3). Catalysed by D-amino-acid oxidase: VSH64_02725.
D-Ornithine <=> D-Arginine. D-Arginine + H2O <=> D-Ornithine + Urea (R02458, EC 3.5.3.10). Catalysed by guanidinobutyrase / D-arginase: speB (VSH64_02460).
Lactosylceramide <=> Glucosylceramide. Lactosylceramide + H2O <=> Glucosylceramide + D-Galactose (R03355, EC 3.2.1.23). Catalysed by beta-galactosidase: VSH64_12270, VSH64_14735.
Lactosylceramide sulfate <=> Gangliotriaosylceramide-II3 sulfate. Gangliotriaosylceramide-II3 sulfate + H2O <=> Lactosylceramide sulfate + N-Acetyl-D-galactosamine (R12963, EC 3.2.1.52). Catalysed by hexosaminidase: VSH64_31140.
Cys-Gly <=> Glycine + L-Cysteine. Cys-Gly + H2O <=> L-Cysteine + Glycine (R00899, EC 3.4.11.1, 3.4.11.2). Catalysed by leucyl aminopeptidase: VSH64_00100; aminopeptidase N: pepN (VSH64_21100), pepN (VSH64_23710).
R-S-Cysteinylglycine <=> S-Substituted L-cysteine. R-S-Cysteinylglycine + H2O <=> S-Substituted L-cysteine + Glycine (R04951, EC 3.4.11.1, 3.4.11.2). Catalysed by leucyl aminopeptidase: VSH64_00100; aminopeptidase N: pepN.
L-Fuculose 1-phosphate <=> Glycerone phosphate. L-Fuculose 1-phosphate <=> Glycerone phosphate + (S)-Lactaldehyde (R02262, EC 4.1.2.17). Catalysed by L-fuculose-phosphate aldolase: VSH64_33295.
Peptide <=> L-Proline. Peptide + H2O <=> L-Proline + Peptide (R00135, EC 3.4.11.5). Catalysed by proline iminopeptidase: pip (VSH64_24140).
4-Carboxy-4-hydroxy-2-oxoadipate <=> Oxaloacetate. 4-Carboxy-4-hydroxy-2-oxoadipate <=> Oxaloacetate + Pyruvate (R00350, EC 4.1.3.17). Catalysed by 4-hydroxy-4-methyl-2-oxoglutarate aldolase: VSH64_08930, VSH64_16805.
Nitrile <=> Ammonia. Nitrile + 2 H2O <=> Carboxylate + Ammonia (R00540, EC 3.5.5.1). Catalysed by nitrilase: VSH64_38710.
L-Asparagine <=> L-Aspartate. ATP + L-Aspartate + L-Glutamine + H2O <=> AMP + Diphosphate + L-Asparagine + L-Glutamate (R00578, EC 6.3.5.4). Catalysed by asparagine synthase (glutamine-hydrolysing): asnB (VSH64_00180), asnB (VSH64_27010), asnB (VSH64_40385), asnB (VSH64_47395).
ITP <=> IMP. ITP + H2O <=> IMP + Diphosphate (R00720, EC 3.6.1.66). Catalysed by XTP/dITP diphosphohydrolase: rdgB.
ITP <=> IDP. ATP + IDP <=> ADP + ITP (R00722, EC 2.7.4.6). Catalysed by nucleoside-diphosphate kinase: ndk.
Ethanol <=> Acetaldehyde. Ethanol + NADP+ <=> Acetaldehyde + NADPH + H+ (R00746, EC 1.1.1.2). Catalysed by alcohol dehydrogenase (NADP+): VSH64_39840.
Ethanol <=> Acetaldehyde. Ethanol + NAD+ <=> Acetaldehyde + NADH + H+ (R00754, EC 1.1.1.1). Catalysed by alcohol dehydrogenase: VSH64_30900.
D-Ribose <=> D-Ribose 5-phosphate. ATP + D-Ribose <=> ADP + D-Ribose 5-phosphate (R01051, EC 2.7.1.15). Catalysed by ribokinase: VSH64_36700, VSH64_44395.
Butanal <=> Butanoyl-CoA. Butanal + CoA + NAD+ <=> Butanoyl-CoA + NADH + H+ (R01172, EC 1.2.1.10). Catalysed by acetaldehyde dehydrogenase: VSH64_22205, VSH64_31445.
D-Xylose <=> D-Xylulose (R01432, EC 5.3.1.5). Catalysed by xylose isomerase: xylA.
Cob(I)alamin <=> Cobamide coenzyme. ATP + Cob(I)alamin <=> Triphosphate + Cobamide coenzyme (R01492, EC 2.5.1.17). Catalysed by cob(I)alamin adenosyltransferase: cobO.
Deoxycytidine <=> dCMP. dCMP + H2O <=> Deoxycytidine + Orthophosphate (R01664, EC 3.1.3.5). Catalysed by 5'-nucleotidase: VSH64_32425; 5'/3'-nucleotidase: VSH64_19660.
O-Acetyl-L-homoserine <=> L-Homocysteine. O-Acetyl-L-homoserine + Thiosulfate + Thioredoxin + H+ <=> L-Homocysteine + Sulfite + Thioredoxin disulfide + Acetate (R02026). Catalysed by cystathionine gamma-synthase: VSH64_37430.
Imidazole-4-acetaldehyde <=> Imidazole-4-acetate. Imidazole-4-acetaldehyde + NAD+ + H2O <=> Imidazole-4-acetate + NADH + H+ (R04065, EC 1.2.1.3). Catalysed by aldehyde dehydrogenase (NAD+): VSH64_10590, VSH64_17150, VSH64_41945.
Mannitol <=> D-Mannitol 1-phosphate. D-Mannitol 1-phosphate + H2O <=> Mannitol + Orthophosphate (R02167, EC 3.1.3.22). Catalysed by mannitol-1-/sugar-/sorbitol-6-phosphatase: VSH64_02935.
Nicotinamide-beta-riboside <=> Nicotinamide D-ribonucleotide. Nicotinamide D-ribonucleotide + H2O <=> Nicotinamide-beta-riboside + Orthophosphate (R02323, EC 3.1.3.5). Catalysed by 5'-nucleotidase: VSH64_32425; 5'/3'-nucleotidase: VSH64_19660.
Nicotinamide D-ribonucleotide <=> NAD+. NAD+ + H2O <=> AMP + Nicotinamide D-ribonucleotide (R00103, EC 3.6.1.22). Catalysed by NAD+ diphosphatase: nudC.
Nicotinamide D-ribonucleotide <=> NAD+. ATP + Nicotinamide D-ribonucleotide <=> Diphosphate + NAD+ (R00137, EC 2.7.7.18). Catalysed by nicotinate-nucleotide adenylyltransferase: nadD.
L-Rhamnose <=> L-Rhamnulose (R02437, EC 5.3.1.14). Catalysed by L-rhamnose isomerase / sugar isomerase: rhaI (VSH64_11055).
L-Rhamnulose <=> L-Rhamnulose 1-phosphate. ATP + L-Rhamnulose <=> ADP + L-Rhamnulose 1-phosphate (R03014, EC 2.7.1.5). Catalysed by rhamnulokinase: VSH64_11070.
Deoxycytidine <=> Deoxyuridine. Deoxycytidine + H2O <=> Deoxyuridine + Ammonia (R02485, EC 3.5.4.5). Catalysed by cytidine deaminase: VSH64_41830.
Deoxyuridine <=> dUMP. ATP + Deoxyuridine <=> ADP + dUMP (R02099, EC 2.7.1.21). Catalysed by thymidine kinase: VSH64_13005.
Deoxyuridine <=> dUMP. dUMP + H2O <=> Deoxyuridine + Orthophosphate (R02102, EC 3.1.3.5). Catalysed by 5'-nucleotidase: VSH64_32425; 5'/3'-nucleotidase: VSH64_19660.
2-Keto-D-gluconic acid <=> 6-Phospho-2-dehydro-D-gluconate. ATP + 2-Keto-D-gluconic acid <=> ADP + 6-Phospho-2-dehydro-D-gluconate (R02658, EC 2.7.1.13). Catalysed by dehydrogluconokinase: VSH64_35295.
2-Deoxy-D-ribose 5-phosphate <=> D-Glyceraldehyde 3-phosphate. 2-Deoxy-D-ribose 5-phosphate <=> D-Glyceraldehyde 3-phosphate + Acetaldehyde (R01066, EC 4.1.2.4). Catalysed by deoxyribose-phosphate aldolase: deoC (VSH64_41950).
2-Deoxy-D-ribose 5-phosphate <=> Deoxyribose. 2-Deoxy-D-ribose 5-phosphate + ADP <=> Deoxyribose + ATP (R02750, EC 2.7.1.15). Catalysed by ribokinase: VSH64_36700, VSH64_44395.
3-Oxoacyl-[acyl-carrier protein] <=> (3R)-3-Hydroxyacyl-[acyl-carrier protein]. (3R)-3-Hydroxyacyl-[acyl-carrier protein] + NADP+ <=> 3-Oxoacyl-[acyl-carrier protein] + NADPH + H+ (R02767, EC 1.1.1.100). Catalysed by 3-oxoacyl-[acyl-carrier protein] reductase: VSH64_44745.
UDP-N-acetylmuramoyl-L-alanine <=> UDP-N-acetylmuramoyl-L-alanyl-D-glutamate. ATP + UDP-N-acetylmuramoyl-L-alanine + D-Glutamate <=> ADP + Orthophosphate + UDP-N-acetylmuramoyl-L-alanyl-D-glutamate (R02783, EC 6.3.2.9). Catalysed by UDP-N-acetylmuramoylalanine--D-glutamate ligase: murD (VSH64_20155).
UDP-N-acetylmuramoyl-L-alanyl-gamma-D-glutamyl-L-lysine <=> UDPMurNAc(oyl-L-Ala-D-gamma-Glu-L-Lys-D-Ala-D-Ala). ATP + UDP-N-acetylmuramoyl-L-alanyl-gamma-D-glutamyl-L-lysine + D-Alanyl-D-alanine <=> ADP + Orthophosphate + UDPMurNAc(oyl-L-Ala-D-gamma-Glu-L-Lys-D-Ala-D-Ala) (R04573, EC 6.3.2.10). Catalysed by UDP-N-acetylmuramoyl-tripeptide--D-alanyl-D-alanine ligase: murF.
UDPMurNAc(oyl-L-Ala-D-gamma-Glu-L-Lys-D-Ala-D-Ala) <=> MurAc(oyl-L-Ala-D-gamma-Glu-L-Lys-D-Ala-D-Ala)-diphospho-undecaprenol. UDPMurNAc(oyl-L-Ala-D-gamma-Glu-L-Lys-D-Ala-D-Ala) + di-trans,poly-cis-Undecaprenyl phosphate <=> UMP + MurAc(oyl-L-Ala-D-gamma-Glu-L-Lys-D-Ala-D-Ala)-diphospho-undecaprenol (R05629, EC 2.7.8.13). Catalysed by phospho-N-acetylmuramoyl-pentapeptide-transferase: mraY.
MurAc(oyl-L-Ala-D-gamma-Glu-L-Lys-D-Ala-D-Ala)-diphospho-undecaprenol <=> Undecaprenyl-diphospho-N-acetylmuramoyl-(N-acetylglucosamine)-L-alanyl-gamma-D-glutamyl-L-lysyl-D-alanyl-D-alanine. MurAc(oyl-L-Ala-D-gamma-Glu-L-Lys-D-Ala-D-Ala)-diphospho-undecaprenol + UDP-N-acetyl-alpha-D-glucosamine <=> Undecaprenyl-diphospho-N-acetylmuramoyl-(N-acetylglucosamine)-L-alanyl-gamma-D-glutamyl-L-lysyl-D-alanyl-D-alanine + UDP (R05662, EC 2.4.1.227). Catalysed by UDP-N-acetylglucosamine--N-acetylmuramyl-(pentapeptide) pyrophosphoryl-undecaprenol N-acetylglucosamine transferase: murG.
XTP <=> Xanthosine 5'-phosphate. XTP + H2O <=> Xanthosine 5'-phosphate + Diphosphate (R02720, EC 3.6.1.66). Catalysed by XTP/dITP diphosphohydrolase: rdgB.
Pantetheine <=> Pantetheine 4'-phosphate. ATP + Pantetheine <=> ADP + Pantetheine 4'-phosphate (R02971, EC 2.7.1.33). Catalysed by type I pantothenate kinase: coaA.
UDP-N-acetylmuramoyl-L-alanine <=> UDP-N-acetylmuramate. ATP + UDP-N-acetylmuramate + L-Alanine <=> ADP + Orthophosphate + UDP-N-acetylmuramoyl-L-alanine (R03193, EC 6.3.2.8). Catalysed by UDP-N-acetylmuramate--alanine ligase: murC (VSH64_19610), murC (VSH64_20140).
O-Acetyl-L-homoserine <=> L-Cystathionine. O-Acetyl-L-homoserine + L-Cysteine <=> L-Cystathionine + Acetate (R03217, EC 2.5.1.48). Catalysed by cystathionine gamma-synthase: VSH64_37430.
4-Trimethylammoniobutanal <=> 4-Trimethylammoniobutanoate. 4-Trimethylammoniobutanal + NAD+ + H2O <=> 4-Trimethylammoniobutanoate + NADH + H+ (R03283, EC 1.2.1.3). Catalysed by aldehyde dehydrogenase (NAD+): VSH64_10590, VSH64_17150, VSH64_41945.
3-Carboxy-cis,cis-muconate <=> 3,4-Dihydroxybenzoate. 3,4-Dihydroxybenzoate + Oxygen <=> 3-Carboxy-cis,cis-muconate (R01631, EC 1.13.11.3). Catalysed by protocatechuate 3,4-dioxygenase, alpha subunit: pcaG (VSH64_47235); protocatechuate 3,4-dioxygenase, beta subunit: pcaH (VSH64_47230).
2-Carboxy-2,5-dihydro-5-oxofuran-2-acetate <=> 2-Oxo-2,3-dihydrofuran-5-acetate. 2-Carboxy-2,5-dihydro-5-oxofuran-2-acetate <=> 2-Oxo-2,3-dihydrofuran-5-acetate + CO2 (R03470, EC 4.1.1.44). Catalysed by 4-carboxymuconolactone decarboxylase: VSH64_07460, VSH64_44200; 3-oxoadipate enol-lactonase / 4-carboxymuconolactone decarboxylase: pcaD.
3'-AMP <=> Adenosine. 3'-AMP + H2O <=> Adenosine + Orthophosphate (R01562, EC 3.1.3.6). Catalysed by 5'/3'-nucleotidase: VSH64_19660.
3'-UMP <=> Uridine. 3'-UMP + H2O <=> Uridine + Orthophosphate (R01877, EC 3.1.3.6). Catalysed by 5'/3'-nucleotidase: VSH64_19660.
Cyanate <=> Carbamate. Cyanate + H+ + HCO3- <=> CO2 + Carbamate (R03546, EC 4.2.1.104). Catalysed by cyanate lyase: cynS (VSH64_07640).
Carbamate <=> Carbamoyl phosphate. ATP + Carbamate <=> ADP + Carbamoyl phosphate (R01395, EC 6.3.5.5). Catalysed by carbamoyl-phosphate synthase large subunit: carB; carbamoyl-phosphate synthase small subunit: carA.
D-Allose 6-phosphate <=> D-Allulose 6-phosphate (R09030, EC 5.3.1.6). Catalysed by ribose 5-phosphate isomerase B: VSH64_21080.
Hydrogen selenide <=> Selenophosphoric acid. ATP + Hydrogen selenide + H2O <=> AMP + Selenophosphoric acid + Orthophosphate (R03595, EC 2.7.9.3). Catalysed by selenide, water dikinase: selD (VSH64_21695).
Selenophosphoric acid <=> L-Selenocysteinyl-tRNA(Sec). L-Seryl-tRNA(Sec) + Selenophosphoric acid <=> L-Selenocysteinyl-tRNA(Sec) + Orthophosphate (R08219, EC 2.9.1.1). Catalysed by L-seryl-tRNA(Ser) seleniumtransferase: selA (VSH64_21685).
2-Dehydro-3-deoxy-L-fuconate <=> L-Fuconate. L-Fuconate <=> 2-Dehydro-3-deoxy-L-fuconate + H2O (R03688, EC 4.2.1.68). Catalysed by L-fuconate dehydratase: VSH64_47105.
Phylloquinone <=> Phylloquinol. Phylloquinone + NADH + H+ <=> Phylloquinol + NAD+ (R03816, EC 1.6.5.2). Catalysed by NAD(P)H dehydrogenase (quinone): VSH64_42340; NAD(P)H dehydrogenase (quinone): wrbA; NAD(P)H dehydrogenase (quinone): VSH64_27440.
Glutaminyl-tRNA <=> L-Glutamyl-tRNA(Gln). Glutaminyl-tRNA + L-Glutamate + Orthophosphate + ADP <=> L-Glutamyl-tRNA(Gln) + L-Glutamine + ATP + H2O (R03905, EC 6.3.5.7). Catalysed by aspartyl-tRNA(Asn)/glutamyl-tRNA(Gln) amidotransferase subunit B: gatB (VSH64_46550); aspartyl-tRNA(Asn)/glutamyl-tRNA(Gln) amidotransferase subunit C: gatC (VSH64_46540).
3'-CMP <=> Cytidine. 3'-CMP + H2O <=> Cytidine + Orthophosphate (R02370, EC 3.1.3.6). Catalysed by 5'/3'-nucleotidase: VSH64_19660.
3-Hydroxyisovaleryl-CoA <=> 3-Methylcrotonyl-CoA. 3-Hydroxyisovaleryl-CoA <=> 3-Methylcrotonyl-CoA + H2O (R04137, EC 4.2.1.17). Catalysed by enoyl-CoA hydratase: VSH64_06600, VSH64_27500, VSH64_46215; 3-hydroxyacyl-CoA dehydrogenase / enoyl-CoA hydratase / 3-hydroxybutyryl-CoA epimerase: VSH64_28870.
Globoside <=> alpha-D-Galactosyl-(1->4)-beta-D-galactosyl-(1->4)-beta-D-glucosyl-(1<->1)-ceramide. alpha-D-Galactosyl-(1->4)-beta-D-galactosyl-(1->4)-beta-D-glucosyl-(1<->1)-ceramide + N-Acetyl-D-galactosamine <=> Globoside + H2O (R04184, EC 3.2.1.52). Catalysed by hexosaminidase: VSH64_31140.
alpha-D-Galactosyl-(1->4)-beta-D-galactosyl-(1->4)-beta-D-glucosyl-(1<->1)-ceramide <=> Lactosylceramide. alpha-D-Galactosyl-(1->4)-beta-D-galactosyl-(1->4)-beta-D-glucosyl-(1<->1)-ceramide + H2O <=> D-Galactose + Lactosylceramide (R03618, EC 3.2.1.22). Catalysed by alpha-galactosidase: VSH64_28705, VSH64_35310.
(2S,3S)-3-Hydroxy-2-methylbutanoyl-CoA <=> 2-Methylacetoacetyl-CoA. (2S,3S)-3-Hydroxy-2-methylbutanoyl-CoA + NAD+ <=> 2-Methylacetoacetyl-CoA + NADH + H+ (R04203, EC 1.1.1.35). Catalysed by 3-hydroxyacyl-CoA dehydrogenase / enoyl-CoA hydratase / 3-hydroxybutyryl-CoA epimerase: VSH64_28870.
(2S,3S)-3-Hydroxy-2-methylbutanoyl-CoA <=> 2-Methylbut-2-enoyl-CoA. (2S,3S)-3-Hydroxy-2-methylbutanoyl-CoA <=> 2-Methylbut-2-enoyl-CoA + H2O (R04204, EC 4.2.1.17). Catalysed by enoyl-CoA hydratase: VSH64_06600, VSH64_27500, VSH64_46215; 3-hydroxyacyl-CoA dehydrogenase / enoyl-CoA hydratase / 3-hydroxybutyryl-CoA epimerase: VSH64_28870.
2-Methylbut-2-enoyl-CoA <=> (S)-2-Methylbutanoyl-CoA. (S)-2-Methylbutanoyl-CoA + Acceptor <=> 2-Methylbut-2-enoyl-CoA + Reduced acceptor (R03172, EC 1.3.8.7). Catalysed by acyl-CoA dehydrogenase: VSH64_22170, VSH64_31815, VSH64_45930.
4-Hydroxyphenylethanol <=> 4-Hydroxyphenylacetaldehyde. 4-Hydroxyphenylethanol + NAD+ <=> 4-Hydroxyphenylacetaldehyde + NADH + H+ (R04304, EC 1.1.1.90). Catalysed by aryl-alcohol dehydrogenase: VSH64_07820, VSH64_18020, VSH64_25730.
O-1-Alk-1-enyl-2-acyl-sn-glycero-3-phosphoethanolamine <=> 1-Alkenyl-2-acylglycerol. O-1-Alk-1-enyl-2-acyl-sn-glycero-3-phosphoethanolamine + H2O <=> 1-Alkenyl-2-acylglycerol + Ethanolamine phosphate (R07381, EC 3.1.4.3). Catalysed by phospholipase C: VSH64_14570.
4-Carboxy-4-hydroxy-2-oxoadipate <=> (1E)-4-Oxobut-1-ene-1,2,4-tricarboxylate. 4-Carboxy-4-hydroxy-2-oxoadipate <=> (1E)-4-Oxobut-1-ene-1,2,4-tricarboxylate + H2O (R04478, EC 4.2.1.83). Catalysed by 4-oxalmesaconate hydratase: VSH64_16405.
N-Acetyl-D-galactosaminyl-(N-acetylneuraminyl)-D-galactosyl-D-glucosylceramide <=> GM3. N-Acetyl-D-galactosaminyl-(N-acetylneuraminyl)-D-galactosyl-D-glucosylceramide + H2O <=> GM3 + N-Acetyl-D-galactosamine (R04586, EC 3.2.1.52). Catalysed by hexosaminidase: VSH64_31140.
GM3 <=> Lactosylceramide. Lactosylceramide + N-Acetylneuraminate <=> GM3 + H2O (R03491, EC 3.2.1.18). Catalysed by sialidase-1: VSH64_23875.
Phenylpropanoate <=> cis-3-(Carboxy-ethyl)-3,5-cyclo-hexadiene-1,2-diol. Phenylpropanoate + Oxygen + NADH + H+ <=> cis-3-(Carboxy-ethyl)-3,5-cyclo-hexadiene-1,2-diol + NAD+ (R06782, EC 1.14.12.19). Catalysed by 3-phenylpropionate/trans-cinnamate dioxygenase ferredoxin reductase component: VSH64_30510.
5-Hydroxyindoleacetaldehyde <=> 5-Hydroxyindoleacetate. 5-Hydroxyindoleacetaldehyde + NAD+ + H2O <=> 5-Hydroxyindoleacetate + H+ + NADH (R04903, EC 1.2.1.3). Catalysed by aldehyde dehydrogenase (NAD+): VSH64_10590, VSH64_17150, VSH64_41945.
L-Selenocysteine <=> L-Selenocystathionine. O-Phosphorylhomoserine + L-Selenocysteine <=> L-Selenocystathionine + Orthophosphate (R04944, EC 2.5.1.48). Catalysed by cystathionine gamma-synthase: VSH64_37430.
Selenohomocysteine <=> L-Selenomethionine. Selenohomocysteine + 5-Methyltetrahydropteroyltri-L-glutamate <=> L-Selenomethionine + Tetrahydropteroyltri-L-glutamate (R09365, EC 2.1.1.13, 2.1.1.14). Catalysed by 5-methyltetrahydrofolate--homocysteine methyltransferase: metH; 5-methyltetrahydropteroyltriglutamate--homocysteine methyltransferase: metE.
L-Selenomethionine <=> Selenomethionyl-tRNA(Met). ATP + L-Selenomethionine + tRNA(Met) <=> AMP + Diphosphate + Selenomethionyl-tRNA(Met) (R04773, EC 6.1.1.10). Catalysed by methionyl-tRNA synthetase: metG (VSH64_31030).
L-Selenocysteine <=> L-Selenocystathionine. O-Succinyl-L-homoserine + L-Selenocysteine <=> L-Selenocystathionine + Succinate (R04946, EC 2.5.1.48). Catalysed by cystathionine gamma-synthase: VSH64_37430.
GA2 <=> Lactosylceramide. GA2 + H2O <=> Lactosylceramide + N-Acetyl-D-galactosamine (R03492, EC 3.2.1.52). Catalysed by hexosaminidase: VSH64_31140.
Guanosine 3'-phosphate <=> Guanosine. Guanosine 3'-phosphate + H2O <=> Guanosine + Orthophosphate (R02148, EC 3.1.3.6). Catalysed by 5'/3'-nucleotidase: VSH64_19660.
Ethanol <=> Acetaldehyde. Ethanol + 2 Ferricytochrome c <=> 2 Ferrocytochrome c + Acetaldehyde + 2 H+ (R05198, EC 1.1.2.8). Catalysed by alcohol dehydrogenase (cytochrome c): VSH64_15835, VSH64_21060.
trans-3-Chloroacrylic acid <=> trans-3-Chloroallyl aldehyde. trans-3-Chloroallyl aldehyde + H2O <=> trans-3-Chloroacrylic acid + 2 H+ (R05237, EC 1.2.1.3). Catalysed by aldehyde dehydrogenase (NAD+): VSH64_10590, VSH64_17150, VSH64_41945.
trans-3-Chloroallyl aldehyde <=> trans-3-Chloro-2-propene-1-ol. trans-3-Chloro-2-propene-1-ol + NAD+ <=> trans-3-Chloroallyl aldehyde + NADH + H+ (R05233, EC 1.1.1.1). Catalysed by alcohol dehydrogenase: VSH64_30900.
cis-3-Chloroacrylic acid <=> cis-3-Chloroallyl aldehyde. cis-3-Chloroallyl aldehyde + H2O <=> cis-3-Chloroacrylic acid + 2 H+ (R05238, EC 1.2.1.3). Catalysed by aldehyde dehydrogenase (NAD+): VSH64_10590, VSH64_17150, VSH64_41945.
cis-3-Chloroallyl aldehyde <=> cis-3-Chloro-2-propene-1-ol. cis-3-Chloro-2-propene-1-ol + NAD+ <=> cis-3-Chloroallyl aldehyde + NADH + H+ (R05234, EC 1.1.1.1). Catalysed by alcohol dehydrogenase: VSH64_30900.
Chloroacetic acid <=> Chloroacetaldehyde. Chloroacetaldehyde + NAD+ + H2O <=> Chloroacetic acid + NADH + H+ (R05286, EC 1.2.1.3). Catalysed by aldehyde dehydrogenase (NAD+): VSH64_10590, VSH64_17150, VSH64_41945.
Chloroacetaldehyde <=> 2-Chloroethanol. 2-Chloroethanol + 2 Ferricytochrome c <=> Chloroacetaldehyde + 2 Ferrocytochrome c + 2 H+ (R05285, EC 1.1.2.8). Catalysed by alcohol dehydrogenase (cytochrome c): VSH64_15835, VSH64_21060.
2-Chloromaleylacetate <=> 2-Maleylacetate. 2-Chloromaleylacetate + NADH <=> 2-Maleylacetate + NAD+ + Cl- (R05355, EC 1.3.1.32). Catalysed by maleylacetate reductase: VSH64_45320, VSH64_45325, VSH64_45500.
Fluorene <=> Fluoren-9-ol. Fluorene + Oxygen + NADH + H+ <=> Fluoren-9-ol + NAD+ + H2O (R05422, EC 1.14.12.-). Catalysed by dibenzofuran dioxygenase subunit alpha: VSH64_25920.
Fluoren-9-one <=> 1-Hydro-1,1a-dihydroxy-9-fluorenone. Fluoren-9-one + Oxygen + H+ + NADH <=> 1-Hydro-1,1a-dihydroxy-9-fluorenone + NAD+ (R07799, EC 1.14.12.-). Catalysed by dibenzofuran dioxygenase subunit alpha: VSH64_25920.
cis-2-Chloro-4-carboxymethylenebut-2-en-1,4-olide <=> 2-Chloromaleylacetate. cis-2-Chloro-4-carboxymethylenebut-2-en-1,4-olide + H2O <=> 2-Chloromaleylacetate (R05511, EC 3.1.1.45). Catalysed by carboxymethylenebutenolidase: VSH64_13750, VSH64_38630.
Dibenzofuran <=> 2,2',3-Trihydroxybiphenyl. Dibenzofuran + Oxygen + NADH + H+ <=> 2,2',3-Trihydroxybiphenyl + NAD+ (R05434, EC 1.14.12.-). Catalysed by dibenzofuran dioxygenase subunit alpha: VSH64_25920.
Dibenzo-p-dioxin <=> 2,2',3-Trihydroxydiphenylether. Dibenzo-p-dioxin + Oxygen + NADH + H+ <=> 2,2',3-Trihydroxydiphenylether + NAD+ (R05439, EC 1.14.12.-). Catalysed by dibenzofuran dioxygenase subunit alpha: VSH64_25920.
4-Chlorocatechol <=> 5-Chloro-2-hydroxymuconic semialdehyde. 4-Chlorocatechol + Oxygen <=> 5-Chloro-2-hydroxymuconic semialdehyde (R05406, EC 1.13.11.2). Catalysed by catechol 2,3-dioxygenase: VSH64_25890.
Cobalt-precorrin 3 <=> Cobalt-precorrin 4. Cobalt-precorrin 3 + S-Adenosyl-L-methionine <=> Cobalt-precorrin 4 + S-Adenosyl-L-homocysteine (R05809, EC 2.1.1.131). Catalysed by precorrin-2 C20-methyltransferase / precorrin-3B C17-methyltransferase: VSH64_24650.
Phenanthrene <=> (+)-cis-3,4-Dihydrophenanthrene-3,4-diol. Phenanthrene + NADH + H+ + Oxygen <=> (+)-cis-3,4-Dihydrophenanthrene-3,4-diol + NAD+ (R05843, EC 1.13.11.-). Catalysed by PAH dioxygenase large subunit: VSH64_15745; PAH dioxygenase small subunit: VSH64_07410.
Phenanthrene-3,4-diol <=> 2-Hydroxy-2H-benzo[h]chromene-2-carboxylate. Phenanthrene-3,4-diol + Oxygen <=> 2-Hydroxy-2H-benzo[h]chromene-2-carboxylate (R05650, EC 1.13.11.-). Catalysed by extradiol dioxygenase: VSH64_09280.
(R)-Lipoate <=> Lipoyl-AMP. ATP + (R)-Lipoate <=> Diphosphate + Lipoyl-AMP (R07770, EC 6.3.1.20). Catalysed by lipoate---protein ligase: VSH64_48220.
4-Fluorocatechol <=> 3-Fluoro-cis,cis-muconate. 4-Fluorocatechol + Oxygen <=> 3-Fluoro-cis,cis-muconate (R08115, EC 1.13.11.1). Catalysed by catechol 1,2-dioxygenase: catA.
4-Fluoromuconolactone <=> 2-Maleylacetate. 4-Fluoromuconolactone + H2O <=> 2-Maleylacetate + Hydrofluoric acid (R08121, EC 3.1.1.45). Catalysed by carboxymethylenebutenolidase: VSH64_13750, VSH64_38630.
1D-chiro-Inositol <=> 1-Keto-D-chiro-inositol. 1D-chiro-Inositol + NAD+ <=> 1-Keto-D-chiro-inositol + NADH + H+ (R09951, EC 1.1.1.369). Catalysed by myo-inositol 2-dehydrogenase / D-chiro-inositol 1-dehydrogenase: VSH64_47370.
Linamarin <=> Acetone cyanohydrin. Linamarin + H2O <=> Acetone cyanohydrin + beta-D-Glucose (R10040, EC 3.2.1.21). Catalysed by beta-glucosidase: VSH64_18455; beta-glucosidase: VSH64_29950, VSH64_30035, VSH64_31840, VSH64_37535.
L-Allothreonine <=> L-2-Amino-3-oxobutanoic acid. L-Allothreonine + NADP+ <=> L-2-Amino-3-oxobutanoic acid + NADPH + H+ (R10851, EC 1.1.1.381). Catalysed by 3-hydroxy acid dehydrogenase / malonic semialdehyde reductase: VSH64_31510.
(S)-2-Aminobutanoate <=> 2-Oxobutanoate. (S)-2-Aminobutanoate + 2-Oxoglutarate <=> 2-Oxobutanoate + L-Glutamate (R10991, EC 2.6.1.42). Catalysed by branched-chain amino acid aminotransferase: VSH64_00120.
(R)-Lipoate <=> Enzyme N6-(lipoyl)lysine. ATP + (R)-Lipoate + [Lipoyl-carrier protein]-L-lysine <=> Protein N6-(lipoyl)lysine + AMP + Diphosphate (R11143, EC 6.3.1.20). Catalysed by lipoate---protein ligase: VSH64_48220.
(R)-Lipoate <=> Lipoylprotein. ATP + (R)-Lipoate + Glycine cleavage system H <=> Lipoylprotein + AMP + Diphosphate (R12433, EC 6.3.1.20). Catalysed by lipoate---protein ligase: VSH64_48220.
Dihydrolipoate <=> Dihydrolipoyl-AMP. ATP + Dihydrolipoate <=> Dihydrolipoyl-AMP + Diphosphate (R12434). Catalysed by lipoate---protein ligase: VSH64_48220.
Daidzin <=> Daidzein. Daidzin + H2O <=> Daidzein + beta-D-Glucose (R13051, EC 3.2.1.21). Catalysed by beta-glucosidase: VSH64_18455; beta-glucosidase: VSH64_29950, VSH64_30035, VSH64_31840, VSH64_37535.

[Other genes on the map]
atpB (VSH64_28245): F-type H+-transporting ATPase subunit a [K02108]
atpA (VSH64_28225): F-type H+/Na+-transporting ATPase subunit alpha [K02111; EC 7.1.2.2, 7.2.2.1]
atpD (VSH64_28215): F-type H+/Na+-transporting ATPase subunit beta [K02112; EC 7.1.2.2, 7.2.2.1]
VSH64_28210: F0F1 ATP synthase subunit epsilon [K02114]
ctaD (VSH64_09705): cytochrome c oxidase subunit I [K02274; EC 7.1.1.9]
ctaD (VSH64_28030): cytochrome c oxidase subunit I [K02274; EC 7.1.1.9]
ctaD (VSH64_44645): cytochrome c oxidase subunit I [K02274; EC 7.1.1.9]
coxB (VSH64_00185): cytochrome c oxidase subunit II [K02275; EC 7.1.1.9]
VSH64_09785: cytochrome bc complex cytochrome b subunit [K03891; EC 7.1.1.8]
VSH64_37280: penicillin-binding protein 2 [K05364]
VSH64_41775: D-alanyl-D-alanine carboxypeptidase family protein [K07258; EC 3.4.16.4]
dacB (VSH64_33580): serine-type D-Ala-D-Ala carboxypeptidase/endopeptidase (penicillin-binding protein 4) [K07259; EC 3.4.16.4, 3.4.21.-]
VSH64_04945: D-alanyl-D-alanine carboxypeptidase [K07260; EC 3.4.17.14]
VSH64_06910: D-alanyl-D-alanine carboxypeptidase [K07260; EC 3.4.17.14]
VSH64_30090: M15 family metallopeptidase [K07260; EC 3.4.17.14]
VSH64_22985: aminomethyl transferase family protein [K15066; EC 2.1.1.341]
VSH64_45245: aminomethyl transferase family protein [K15066; EC 2.1.1.341]
VSH64_07725: flavin reductase family protein [K21297; EC 1.5.1.36]
VSH64_42365: alkaline phosphatase family protein [K21302; EC 3.1.3.64]
VSH64_00190: cytochrome c oxidase subunit 4 [K27109; EC 7.1.1.9]

This pathway is Metabolic pathways - Amycolatopsis rhabdoformis.
KEGG pathway arhd01100

[Modules complete in this genome]
Valine/isoleucine biosynthesis, pyruvate => valine / 2-oxobutanoate => isoleucine (M00019)
Histidine biosynthesis, PRPP => histidine (M00026)
Ornithine biosynthesis, glutamate => ornithine (M00028)
De novo purine biosynthesis, PRPP + glutamine => IMP (M00048)
Adenine ribonucleotide biosynthesis, IMP => ADP,ATP (M00049)
Pyrimidine ribonucleotide biosynthesis, UMP => UDP/UTP,CDP/CTP (M00052)
Ectoine biosynthesis, aspartate => ectoine (M00033)
Formaldehyde assimilation, ribulose monophosphate pathway (M00345)
NADH:quinone oxidoreductase, prokaryotes (M00144)
Succinate dehydrogenase, prokaryotes (M00149)
Citrate cycle, first carbon oxidation, oxaloacetate => 2-oxoglutarate (M00010)
Citrate cycle, second carbon oxidation, 2-oxoglutarate => oxaloacetate (M00011)
Glyoxylate cycle (M00012)
Glycolysis, core module involving three-carbon compounds (M00002)
Gluconeogenesis, oxaloacetate => fructose-6P (M00003)
Pentose phosphate pathway, oxidative phase, glucose-6P => ribulose-5P (M00006)
Glycolysis (Embden-Meyerhof pathway), glucose => pyruvate (M00001)
Pantothenate biosynthesis, valine/L-aspartate => pantothenate (M00119)
Pentose phosphate pathway, non-oxidative phase, fructose-6P => ribose-5P (M00007)
Entner-Doudoroff pathway, glucose-6P => glyceraldehyde-3P + pyruvate (M00008)
Proline biosynthesis, glutamate => proline (M00015)
Lysine biosynthesis, succinyl-DAP pathway, aspartate => lysine (M00016)
Coenzyme A biosynthesis, pantothenate => CoA (M00120)
Cobalamin biosynthesis, cobyrinate a,c-diamide => cobalamin (M00122)
Biotin biosynthesis, pimeloyl-ACP/CoA => biotin (M00123)
C5 isoprenoid biosynthesis, non-mevalonate pathway (M00096)
Propanoyl-CoA metabolism, propanoyl-CoA => succinyl-CoA (M00741)
Purine degradation, xanthine => urea (M00546)
Cytochrome bc1 complex respiratory unit (M00151)
Cytochrome c oxidase, prokaryotes (M00155)
Glycine cleavage system (M00621)
Galactose degradation, Leloir pathway, galactose => alpha-D-glucose-1P (M00632)
Toluene degradation, toluene => benzoate (M00538)
UDP-Gal biosynthesis, Gal => UDP-Gal (M00554)
Isoleucine biosynthesis, threonine => 2-oxobutanoate => isoleucine (M00570)
F-type ATPase, prokaryotes and chloroplasts (M00157)
Leucine biosynthesis, 2-oxoisovalerate => 2-oxoisocaproate (M00432)
beta-Oxidation (M00087)
Phosphatidylethanolamine (PE) biosynthesis, PA => PS => PE (M00093)
dTDP-L-Rha biosynthesis, Glc-1P => dTDP-L-Rha (M00793)
Glycogen biosynthesis, glucose-1P => glycogen/starch (M00854)
Lipoic acid biosynthesis, plants and bacteria, octanoyl-ACP => dihydrolipoyl-E2/H (M00881)
Pyrimidine deoxyribonucleotide biosynthesis, UDP => dTTP (M00938)
Proline metabolism (M00972)
UDP-GlcNAc biosynthesis, prokaryotes, Fru-6P => UDP-GlcNAc (M00909)
Pyridoxal phosphate biosynthesis, R5P + glyceraldehyde-3P + glutamine => pyridoxal-P (M00916)
UDP-MurNAc biosynthesis, Fru-6P => UDP-MurNAc (M00995)
Ornithine-ammonia cycle (M00978)
UDP-Galf biosynthesis, UDP-Glc => UDP-Galf (M01004)
GDP-Man biosynthesis, Fru-6P => GDP-Man (M01000)
